1055532.3 (emmamglass/PATHGENN), a genome-scale metabolic model of Helicobacter pylori Aklavik86: subsystems with one or two reactions
The model file names no subsystems; reactions are grouped by the subsystem or pathway that their identifiers have in BiGG, VMH, KEGG or MetaCyc, so a group may be only a fragment of its pathway.
Gene identifiers with a prefix, such as dds:Ddes_2045, appear to be sequence matches in KEGG and can belong to other species.

Starch and sucrose metabolism
1. beta-D-Glucose 1-phosphate 1,6-phosphomutase, EC 5.4.2.6
   beta-D-Glucose 1-phosphate ⇌ beta-D-Glucose 6-phosphate  (cytosol)
   Genes: dds:Ddes_2045
2. UDP glucuronic epimerase, EC 5.1.3.6
   UDPglucuronate ⇌ UDPgalacturonate  (cytosol)
   Genes: deo:CAY53_10930

beta-Alanine metabolism
1. L-Aspartate 1-Carboxy-Lyase (Beta-Alanine-Forming), EC 4.1.1.11, 4.1.1.15
   L-Aspartate + H+ → beta-Alanine + CO2  (cytosol)
   Genes: hpyk:HPAKL86_00085 or hey:MWE_1561
2. Pantoate:Beta-Alanine Ligase (Amp-Forming), EC 6.3.2.1
   Pantoate + ATP + beta-Alanine → PPi + AMP + 2 H+ + PAN  (cytosol)
   Genes: hpyk:HPAKL86_00030

Streptomycin biosynthesis
1. Hexokinase, EC 2.7.1.1, 2.7.1.2
   D-Glucose + ATP ⇌ D-glucose-6-phosphate + ADP + H+  (cytosol)
   Genes: hpyk:HPAKL86_05735
2. myo-Inositol:NAD+ 2-oxidoreductase, EC 1.1.1.18
   L-Inositol + NAD ⇌ 2-Inosose + NADH + H+  (cytosol)
   Genes: brz:CFK38_02575

Carbon fixation in photosynthetic organisms
1. Transketolase, Putative, EC 2.2.1.1
   D-fructose-6-phosphate + Glyceraldehyde3-phosphate ⇌ D-Xylulose5-phosphate + D-Erythrose4-phosphate  (cytosol)
   Genes: hpyk:HPAKL86_04035
2. Sedoheptulose 1,7-Bisphosphate D-Glyceraldehyde-3-Phosphate-Lyase, EC 4.1.2.-, 4.1.2.13
   Glycerone-phosphate + D-Erythrose4-phosphate ⇌ Sedoheptulose 1,7-bisphosphate  (cytosol)
   Genes: hpyk:HPAKL86_06125

Biosynthesis of unsaturated fatty acids
1. rxn07573, EC 1.1.1.-
   3-Oxostearoyl-CoA + NADPH + H+ ⇌ 3-Hydroxystearoyl-CoA + NADP  (cytosol)
   Genes: pmx:PERMA_1399 or hpyk:HPAKL86_03980

Glycosphingolipid biosynthesis - ganglio series
1. N-Acetyl-D-galactosaminyl-(N-acetylneuraminyl)-D-galactosyl-D- glucosylceramide N-acetylhexosaminohydrolase, EC 3.2.1.52
   GM2 + H2O ⇌ N-Acetyl-beta-D-galactosamine + GM3  (cytosol)
   Genes: gdj:Gdia_1396

Aminoacyl-tRNA biosynthesis
1. Glu-Trna(Gln):L-Glutamine Amido-Ligase(Adp-Forming), EC 6.3.5.7
   L-Glutamine + Glu-tRNA(Gln) + H2O + ATP ⇌ Gln-tRNA(Gln) + ADP + Phosphate + L-Glutamate + H+  (cytosol)
   Genes: hpyk:HPAKL86_02895 or hpyk:HPAKL86_04795 or hpyk:HPAKL86_04255
2. Asp-tRNA(Asn):L-glutamine amido-ligase (ADP-forming), EC 6.3.5.6
   Asn-tRNA(Asn) + ADP + Phosphate + L-Glutamate + 2 H+ ⇌ Asp-tRNA(Asn) + H2O + ATP + L-Glutamine  (cytosol)
   Genes: hpyk:HPAKL86_02895 or hpyk:HPAKL86_04795 or hpyk:HPAKL86_04255

superpathway of seleno-compound metabolism
1. O3-Acetyl-L-serine acetate-lyase (adding hydrogen sulfide), EC 2.5.1.47
   Selenide + O-Acetyl-L-serine ⇌ Selenocysteine + Acetate  (cytosol)
   Genes: hpyk:HPAKL86_01800

Fatty Acid Degradation
1. Acetyl-Coa C-Acyltransferase, Putative / 3-Ketoacyl-Coa Thiolase, Putative, EC 2.3.1.9
   2 Acetyl-CoA ⇌ Acetoacetyl-CoA + CoA  (cytosol)
   Genes: hpyk:HPAKL86_03635
2. primary_alcohol:NAD+ oxidoreductase, EC 1.1.1.1, 1.1.1.71
   1-Alcohol + NAD ⇌ RCHO + NADH + H+  (cytosol)
   Genes: hya:HY04AAS1_1631

Fatty acid elongation
1. Acetyl-Coa C-Acyltransferase, Putative / 3-Ketoacyl-Coa Thiolase, Putative, EC 2.3.1.16, 2.3.1.9
   Butyryl-CoA + Acetyl-CoA ⇌ 3-Oxohexanoyl-CoA + CoA  (cytosol)
   Genes: hpyk:HPAKL86_03635

Sphingolipid metabolism
1. Sulfatide sulfohydrolase, EC 3.1.6.1, 3.1.6.8
   Sulfatide + H2O ⇌ Sulfate + Cerebroside + H+  (cytosol)
   Genes: vir:X953_15095

Steroid hormone biosynthesis
1. Estrone 3-sulfate sulfohydrolase, EC 3.1.6.1, 3.1.6.2
   Estrone 3-sulfate + H2O → Estrone + Sulfate + H+  (cytosol)
   Genes: vir:X953_15095

beta-alanine biosynthesis II
1. Propionate--Coa Ligase, EC 6.2.1.1, 6.2.1.17
   ATP + CoA + Propionate → Propionyl-CoA + PPi + AMP + H+  (cytosol)
   Genes: lok:Loa_02491 or hpyk:HPAKL86_03085

Benzoate degradation
1. 4-oxalocrotonate tautomerase, EC 5.3.2.-, 5.3.2.6
   2-Hydroxymuconate ⇌ 4-Oxalocrotonate  (cytosol)
   Genes: hpj:jhp_0858 or hpyk:HPAKL86_07259

Xylene degradation
1. 2-Hydroxy-5-Methyl-Cis,Cis-Muconate 2-Oxo-5-Methyl-Cis-Muconate Isomerase, EC 5.3.2.-
   2-Hydroxy-5-methyl-cis,cis-muconate ⇌ 2-Oxo-5-methyl-cis-muconate  (cytosol)
   Genes: hpj:jhp_0858 or hpyk:HPAKL86_07259

Synthesis and degradation of ketone bodies
1. Succinyl-Coa:Acetoacetate Coa-Transferase, EC 2.8.3.5
   Acetoacetate + Succinyl-CoA ⇌ Succinate + Acetoacetyl-CoA  (cytosol)
   Genes: bfv:C628_06315 or hpyk:HPAKL86_03645 or hpyk:HPAKL86_03640

cyanate degradation
1. Carbonic acid hydro-lyase, EC 4.2.1.1
   H+ + H2CO3 ⇌ H2O + CO2  (cytosol)
   Genes: hhr:HPSH417_00020 or hpt:HPSAT_05725

Kdo transfer to lipid IVA III (Chlamydia)
1. Cmp-3-Deoxy-D-Manno-Oct-2-Ulosonate:(Kdo)2-Lipid Iva 3-Deoxy-D-Manno-Oct-2-Ulosonate Transferase [(2->8) Glycosidic Bond-Forming], EC 2.4.99.14
   CMP-KDO + kdo2-lipid iva ⇌ Kdo3-lipid IVA + CMP + H+  (cytosol)
   Genes: hpyk:HPAKL86_04710 or hhl:Halha_2401 or aace:A0U92_05830

Tryptophan metabolism
1. Hydorogen-peroxide:hydrogen-peroxide oxidoreductase, EC 1.11.1.21, 1.11.1.6
   2 3-Hydroxyanthranilate + 4 O2 → 2 O2- + Cinnavalininate + 2 H2O2 + 2 H+  (cytosol)
   Genes: hpyk:HPAKL86_04600 or hpyk:HPAKL86_05440
2. Indole Acetamide Hydrolase, EC 3.5.1.4
   Indole-3-acetamide + H2O → Indoleacetate + NH3  (cytosol)
   Genes: vei:Veis_0353

Metabolism of xenobiotics by cytochrome P450
1. Trichloroethanol:NAD+ oxidoreductase, EC 1.1.1.1
   Chloral hydrate + NADH + H+ ⇌ Trichloroethanol + H2O + NAD  (cytosol)
   Genes: hya:HY04AAS1_1631

Chloroalkane and chloroalkene degradation
1. cis-3-Chloro-2-propene-1-ol:NAD+ oxidoreductase, EC 1.1.1.1
   cis-3-Chloro-2-propene-1-ol + NAD ⇌ cis-3-Chloroallyl aldehyde + NADH + H+  (cytosol)
   Genes: hya:HY04AAS1_1631
2. Reduced Ferredoxin:Acetylene Oxidoreductase (Atp-Hydrolysing), EC 1.18.6.1
   Ethyne + H2O + ATP + H+ + Reducedferredoxin ⇌ Ethylene + ADP + Phosphate + Oxidizedferredoxin  (cytosol)
   Genes: mvu:Metvu_0884

Naphthalene degradation
1. Alcohol:Nad+ Oxidoreductase, EC 1.1.1.1
   (2-Naphthyl)methanol + NAD ⇌ 2-Naphthaldehyde + NADH + H+  (cytosol)
   Genes: hya:HY04AAS1_1631
2. 1-Hydroxymethylnaphthalene:Nad+ Oxidoreductase, EC 1.1.1.1
   1-Naphthalenemethanol + NAD ⇌ 1-Naphthaldehyde + NADH + H+  (cytosol)
   Genes: hya:HY04AAS1_1631

Tyrosine metabolism
1. 3,4-Dihydroxyphenylglycolaldehyde Reductase, EC 1.1.1.1
   3,4-Dihydroxymandelaldehyde + NADH + H+ ⇌ 3,4-Dihydroxyphenylethyleneglycol + NAD  (cytosol)
   Genes: hya:HY04AAS1_1631

Retinol metabolism
1. Retinol Dehydrogenase, EC 1.1.1.1, 1.1.1.105
   Retinol + NAD ⇌ Retinal + NADH + H+  (cytosol)
   Genes: hya:HY04AAS1_1631

superpathway of (Kdo)2-lipid A biosynthesis
1. D-Arabinose-5-Phosphate Aldose-Ketose-Isomerase, EC 5.3.1.13
   D-Ribulose5-phosphate ⇌ D-Arabinose5-phosphate  (cytosol)
   Genes: hpyk:HPAKL86_06575

Biosynthesis of ansamycins
1. 1-deoxy-1-imino-D-erythrose 4-phosphate synthase, EC 2.2.1.1
   Aminofructose 6-phosphate + ribose-5-phosphate ⇌ Iminoerythrose 4-phosphate + Sedoheptulose7-phosphate  (cytosol)
   Genes: hpyk:HPAKL86_04035

Pentose and glucuronate interconversions
1. GALU, EC 2.7.7.9
   UTP + Glucose-1-phosphate ⇌ UDP-glucose + PPi  (cytosol)
   Genes: hpyk:HPAKL86_04835

Sulfur metabolism
1. 3'-Phospho-5'-Adenylyl Sulfate 3'-Phosphohydrolase, EC 3.1.3.7
   H2O + 3-phosphoadenylylsulfate → Phosphate + APS  (cytosol)
   Genes: mgos:DIU38_022170
2. L-Homocysteine Hydrogen-Sulfide-Lyase (Deaminating; 2-Oxobutanoate-Forming), EC 4.4.1.2
   H2O + Homocysteine → NH3 + H+ + 2-Oxobutyrate + H2S  (cytosol)

molybdenum cofactor biosynthesis
1. Adenylyl-Molybdopterin:Molybdate Molybdate Transferase (Amp-Forming), EC 2.10.1.1
   Molybdate + 5'-O-{[({[(5aR,8R,9aR)-2-amino-4-oxo-6-sulfanyl-7-sulfido-3,5,5a,8,9a,10-hexahydro-4H-pyrano[3,2-g]pteridin-8-yl]methoxy}phosphinato)oxy]phosphinato}adenosine + H+ ⇌ Mo-molybdopterin + H2O + AMP  (cytosol)
   Genes: aai:AARI_04680

Cyanoamino acid metabolism
1. (5-Glutamyl)-peptide:amino-acid 5-glutamyltransferase, EC 2.3.2.2
   L-3-Cyanoalanine + L-Glutamate ⇌ gamma-Glutamyl-beta-cyanoalanine + H2O  (cytosol)
   Genes: hpyk:HPAKL86_05240

S-methyl-5'-thioadenosine degradation III
1. S-Methyl-5'-Thioadenosine Amidohydrolase, EC 3.5.4.31
   5-Methylthioadenosine + H2O + H+ ⇌ 5'-Deoxy-5'-methylthioinosine + NH3  (cytosol)
   Genes: mig:Metig_0166

Galactose metabolism
1. 4-epimerase, EC 5.1.3.2
   UDP-glucose ⇌ UDP-galactose  (cytosol)
   Genes: hpyk:HPAKL86_05820

Limonene and pinene degradation
1. Perillyl-alcohol:NAD+ oxidoreductase, EC 1.1.1.144
   Perillyl alcohol + NAD ⇌ Perillaldehyde + NADH + H+  (cytosol)
   Genes: ag:AAC25032

D-Alanine metabolism
1. ALAR, EC 5.1.1.1
   L-Alanine ⇌ D-Alanine  (cytosol)
   Genes: hpyk:HPAKL86_02370
2. ALAALAr, EC 6.3.2.4
   ATP + 2 D-Alanine → ADP + Phosphate + H+ + Ala-Ala  (cytosol)
   Genes: hpyc:HPOKI112_03355

Inositol phosphate metabolism
1. D-Chiro-Inositol:Nad+ Oxidoreductase, EC 1.1.1.18, 1.1.1.369
   (+)-chiro-inositol + NAD ⇌ (2R,3R,4S,5S,6R)-2,3,4,5,6-pentahydroxycyclohexanone + NADH + H+  (cytosol)
   Genes: brz:CFK38_02575

Styrene degradation
1. Acrylamidase, EC 3.5.1.4
   Acrylamide + H2O → Acrylate + NH3  (cytosol)
   Genes: vei:Veis_0353

benzoyl-CoA degradation I (aerobic)
1. Benzoyl-Coa,Nadph:Oxygen Oxidoreductase (2,3-Hydroxylating), EC 1.14.12.21, 1.14.13.208
   Benzoyl-CoA + NADPH + O2 + H+ → 2,3-Dihydro-2,3-dihydroxybenzoyl-CoA + H2O + NADP  (cytosol)
   Genes: ppk:U875_06790

enterobacterial common antigen biosynthesis
1. Udp-N-Acetyl-D-Glucosamine:Undecaprenyl-Phosphate N-Acetyl-D-Glucosamine Phosphotransferase, EC 2.7.8.33
   UDP-N-acetylglucosamine + Undecaprenylphosphate ⇌ Undecaprenyl diphospho N-acetyl-glucosamine + UMP  (cytosol)
   Genes: hen:HPSNT_07930

Phenylpropanoid biosynthesis
1. phenylacrylic acid decarboxylase, EC 4.1.1.-
   4-Coumarate + H+ → 4-Vinylphenol + CO2  (cytosol)
   Genes: hps:HPSH_07560
2. rxn02415, EC 4.1.1.-
   Caffeate + H+ → 3,4-Dihydroxystyrene + CO2  (cytosol)
   Genes: hps:HPSH_07560

nitrite-dependent anaerobic methane oxidation
1. R09996
   2 NO ⇌ O2 + N2  (cytosol)

nitrate reduction I (denitrification)
1. nitrate transport in via nitrite antiport
   Nitrite [extracellular] + Nitrate [extracellular] ⇌ Nitrate [cytosol] + Nitrite [cytosol]

L-lysine biosynthesis I
1. L-Aspartate-4-Semialdehyde Hydro-Lyase (Adding Pyruvate And Cyclizing), EC 4.2.1.52
   Pyruvate + L-Aspartate4-semialdehyde → Dihydrodipicolinate + 2 H2O + H+  (cytosol)

nitrogen fixation I (ferredoxin)
1. NITROGENASE-RXN, EC 1.18.6.1
   16 H2O + 16 ATP + N2 + 8 Reduced-ferredoxins ⇌ 16 ADP + 16 Phosphate + 2 NH3 + 6 H+ + H2 + 8 Oxidized-ferredoxins  (cytosol)

archaetidylserine and archaetidylethanolamine biosynthesis
1. rxn46348_c, EC 1.3.1.101
   8 NAD(P)+ + (2S)-2,3-bis{[(3R,7R,11R)-3,7,11,15-tetramethylhexadecyl]oxy}propyl phosphate ⇌ 2,3-Bis-O-(geranylgeranyl)glycerol 1-phosphate + 8 NADH-P-OR-NOP + 8 H+  (cytosol)
2. rxn45744_c
   16 Oxidized-ferredoxins + (2S)-2,3-bis{[(3R,7R,11R)-3,7,11,15-tetramethylhexadecyl]oxy}propyl phosphate ⇌ 16 H+ + 2,3-Bis-O-(geranylgeranyl)glycerol 1-phosphate + 16 Reduced-ferredoxins  (cytosol)

nitrogen fixation II (flavodoxin)
1. Reduced Flavodoxin:Dinitrogen Oxidoreductase (Atp-Hydrolysing), EC 1.19.6.1
   H2O + ATP + 7 H+ + N2 + 6 Reduced-flavodoxins ⇌ ADP + Phosphate + 2 NH3 + 6 Oxidized-flavodoxins  (cytosol)

oxalate degradation I
1. rxn45616_c, EC 1.2.7.10
   Oxalate + 2 Oxidized-ferredoxins ⇌ 2 CO2 + 2 Reduced-ferredoxins  (cytosol)

L-methionine biosynthesis IV (archaea)
1. rxn41427_c, EC 2.8.1.m
   3 H+ + H2S + L-Aspartate4-semialdehyde + 2 Reduced-ferredoxins ⇌ H2O + Homocysteine + 2 Oxidized-ferredoxins  (cytosol)

pyoverdine I biosynthesis
1. RXN-11126
   2 N5-formyl-N5-hydroxy-L-ornithine + L-2,4-Diaminobutyrate + L-Glutamate + L-Lysine + L-Arginine + 2 L-Serine + L-Tyrosine + 2 L-Threonine ⇌ ferribactin + 12 H2O  (cytosol)
2. rxn42091_c
   11 ATP + L-Glutamate + L-Lysine + L-Arginine + 2 L-Serine + L-Tyrosine + 2 L-Threonine + L-2,4-Diaminobutyrate + 2 N5-formyl-N5-hydroxy-L-ornithine ⇌ H2O + 11 PPi + 11 AMP + 22 H+ + ferribactin  (cytosol)

iron reduction and absorption
1. RXN-9458.ce
   2 Fe2+ [extracellular] ⇌ 2 Fe2+ [cytosol]

1,3-propanediol biosynthesis (engineered)
1. D-glucose transport in via proton symport
   D-Glucose [extracellular] + H+ [extracellular] ⇌ D-Glucose [cytosol] + H+ [cytosol]